One subsystem of SRR9206479.asm1 (Gibbons-Lab/2021_microbiome_course_data), a genome-scale metabolic model of an organism or community that the file does not name: 5 reactions and 6 genes.
The model file names no subsystems; reactions are grouped by the subsystem or pathway that their identifiers have in BiGG, VMH, KEGG or MetaCyc, so a group may be only a fragment of its pathway.

- Crotonoyl-CoA + H+ + NADH => Butanoyl-CoA + NAD+ in the cytosol. Acyl-CoA dehydrogenase (butanoyl-CoA) (EC 1.3.1.44, 1.3.1.9, 1.3.99.2), encoded by k141_41_154.
- H+ + Trans-Hex-2-enoyl-CoA + NADH <=> Hexanoyl-CoA (n-C6:0CoA) + NAD+ in the cytosol. Acyl-CoA dehydrogenase (hexanoyl-CoA) (EC 1.3.1.44), encoded by k141_41_154.
- NAD+ + Octanoyl-CoA (n-C8:0CoA) <=> H+ + NADH + Trans-Oct-2-enoyl-CoA in the cytosol. Acyl-CoA dehydrogenase (octanoyl-CoA) (EC 1.3.99.3), encoded by k141_41_154.
- ATP + CoA + Tetradecanoate (n-C14:0) => AMP + Diphosphate + Tetradecanoyl-CoA (n-C14:0CoA) in the cytosol. Fatty acid  CoA ligase  tetradecanoate, encoded by k141_28_28 or k141_31_73 or k141_3_139 or k141_45_121 or k141_67_32.
- NAD+ + Tetradecanoyl-CoA (n-C14:0CoA) <=> H+ + NADH + Trans-Tetradec-2-enoyl-CoA in the cytosol. Acyl-CoA dehydrogenase (tetradecanoyl-CoA) (EC 1.3.99.3), encoded by k141_41_154.

Subsystem: Fatty Acid Degradation